A KEGG organism pathway
Organism: Pandoraea thiooxydans (Prokaryotes > Bacteria > Betaproteobacteria > Pandoraea)
The steps and any description are KEGG's general ones. This genome's genes are matched to them by orthology.

[Reaction sequence 1]
1. Nitrate => Nitrite. Nitrite + Acceptor + H2O <=> Nitrate + Reduced acceptor (R00798, EC 1.7.99.-). Catalysed by nitrate reductase / nitrite oxidoreductase, alpha subunit: ABW99_20060; nitrate reductase / nitrite oxidoreductase, beta subunit: ABW99_20055; assimilatory nitrate reductase catalytic subunit: ABW99_11545; nitrate reductase gamma subunit: ABW99_20045.
2. Nitrite => Ammonia. Ammonia + 3 NAD+ + 2 H2O <=> Nitrite + 3 NADH + 3 H+ (R00787, EC 1.7.1.4). Catalysed by nitrite reductase [NAD(P)H] small subunit: ABW99_11540; nitrite reductase [NAD(P)H] large subunit: ABW99_11535. Alternatively: Ammonia + 3 NADP+ + 2 H2O <=> Nitrite + 3 NADPH + 3 H+ (R00789, EC 1.7.1.4). Catalysed by nitrite reductase [NAD(P)H] small subunit: ABW99_11540; nitrite reductase [NAD(P)H] large subunit: ABW99_11535.

[Further reactions]
Nitrate => Nitrite. Nitrate + Hydroquinone <=> Nitrite + Quinone + H2O (R09497, EC 1.7.5.1). Catalysed by nitrate reductase / nitrite oxidoreductase, alpha subunit: ABW99_20060; nitrate reductase / nitrite oxidoreductase, beta subunit: ABW99_20055; nitrate reductase gamma subunit: ABW99_20045.

Name of this pathway: Nitrogen cycle - Pandoraea thiooxydans
KEGG pathway ptx01310
Class: Pathway map

[Modules complete in this genome]
Assimilatory nitrate reduction, nitrate => ammonia (M00531)
